Generated by homology with MetaCyc database (JunGeng/Microbiota-D3): glycerol degradation to butanol
Organism: Phocaeicola vulgatus ATCC 8482
5 reactions and 6 genes.

- D-glyceraldehyde 3-phosphate + NAD+ + phosphate <-> 3-phospho-D-glyceroyl-phosphate + NADH + H+ in the system. glyceraldehyde-3-phosphate dehydrogenase;NAD-dependent glyceraldehyde-3-phosphate dehydrogenase;NAD+-dependent glyceraldehyde-3-phosphate dehydrogenase;glyceraldehyde 3-phosphate dehydrogenase (EC 1.2.1.12), encoded by gap [WP_005839282.1].
- ATP + 3-phospho-D-glycerate <-> ADP + 3-phospho-D-glyceroyl-phosphate in the system. phosphoglycerate kinase;3-phosphoglycerate kinase (EC 2.7.2.3), encoded by BVU_RS11105 [WP_005848791.1].
- 2-phospho-D-glycerate <-> 3-phospho-D-glycerate in the system. 2,3-bisphosphoglycerate-independent phosphoglycerate mutase;2,3-bisphosphoglycerate-dependent phosphoglycerate mutase;cofactor-independent phosphoglycerate mutase (EC 5.4.2.12), encoded by BVU_RS10380 [WP_005848847.1] or gpmI [WP_005849646.1].
- 2-phospho-D-glycerate <-> phosphoenolpyruvate + H2O in the system. enolase;phosphoglycerate enolase;phosphopyruvate hydratase (EC 4.2.1.11), encoded by eno [WP_011965664.1].
- ADP + phosphoenolpyruvate + H+ -> ATP + pyruvate in the system. pyruvate kinase (EC 2.7.1.40), encoded by pyk [WP_005850571.1].